PYR-TO-BUT-NADPH in an organism or community that the file does not name
Subsystem of 380_genome (pavan-kumar-s/community_modelling), a genome-scale metabolic model of an organism or community that the file does not name. It holds 3 reactions and 3 genes.

1. (S)-3-Hydroxybutanoyl-CoA:NADP+ oxidoreductase, EC 1.1.1.157
   H+ + NADPH + Acetoacetyl-CoA => NADP + (S)-3-Hydroxybutyryl-CoA  (cytosol)
   Genes: NODE_1_44834_44001 or NODE_2_480521_481351
   KEGG R01976; MetaNetX MNXR100565

2. (S)-3-Hydroxybutanoyl-CoA:NADP+ oxidoreductase, EC 1.1.1.157
   2 H+ + NADPH + Acetoacetyl-CoA => NADP + 3-Hydroxybutanoyl-CoA  (cytosol)
   Genes: NODE_6_222883_223620 or NODE_1_44834_44001 or NODE_2_480521_481351
   KEGG R05576; MetaNetX MNXR109694

3. (S)-3-hydroxyacyl-CoA:NAD+ oxidoreductase, EC 1.1.1.35
   H+ + NADH + 3-Oxoadipyl-CoA => NAD + (3S)-3-Hydroxyadipyl-CoA  (cytosol)
   Genes: NODE_1_44834_44001 or NODE_2_480521_481351
   KEGG R06941; MetaNetX MNXR100555